HOT1A3_5OrMore_gapfill_model_SEED_model (wosnat/HOT1A3-model): Valine, leucine and isoleucine degradation
Organism: an organism or community that the file does not name
4 reactions and 2 genes.
The model file names no subsystems; reactions are grouped by the subsystem or pathway that their identifiers have in BiGG, VMH, KEGG or MetaCyc, so a group may be only a fragment of its pathway.

- 2-Oxoglutarate + L-Isoleucine ⇌ L-Glutamate + 3MOP in the cytosol_0. L-Isoleucine:2-oxoglutarate aminotransferase (EC 2.6.1.42), encoded by ACZ81_RS01625.
- 2-Oxoglutarate + L-Valine ⇌ L-Glutamate + 3-Methyl-2-oxobutanoate in the cytosol_0. L-Valine:2-oxoglutarate aminotransferase (EC 2.6.1.42, 2.6.1.6), encoded by ACZ81_RS01625.
- 2-Oxoglutarate + L-Leucine ⇌ L-Glutamate + 4MOP in the cytosol_0. L-Leucine:2-oxoglutarate aminotransferase (EC 2.6.1.42, 2.6.1.6, 2.6.1.67), encoded by ACZ81_RS01625.
- Acetyl-CoA + Propionyl-CoA ⇌ CoA + 2-Methylacetoacetyl-CoA in the cytosol_0. acetyl CoA propanoyl CoA 2 C acetyltransferase (EC 2.3.1.16, 2.3.1.9), encoded by ACZ81_RS02645.